Model Exported from COBRA Toolbox (hongzhonglu/yeast_GEM_multi_omics_analysis): Glutathione metabolism
Organism: Saccharomyces cerevisiae S288C
12 reactions and 21 genes.

reaction | equation | compartment | EC | gene rule | PMID
hydrogen peroxide reductase (thioredoxin) | H+ + hydrogen peroxide + TRX1 => 2 H2O + TRX1 disulphide | cytoplasm | - | (TRX2 [YGR209C] and AHP1 [YLR109W]) or (TRX1 [YLR043C] and AHP1 [YLR109W]) | -
thioredoxin reductase (NADPH) | NADPH + TRX1 disulphide => NADP(+) + TRX1 | cytoplasm | - | (TRR1 [YDR353W] and TRX2 [YGR209C]) or (TRR1 [YDR353W] and TRX1 [YLR043C]) or TRR1 [YDR353W] | -
thioredoxin reductase (NADPH) | NADPH + TRX1 disulphide => NADP(+) + TRX1 | cytoplasm | - | (TRX3 [YCR083W] and TRR2 [YHR106W]) or (TRX3 [YCR083W] and GLR1 [YPL091W]) | -
Glutathione S-transferase omega-like 2 (EC 2.5.1.18) (Extracellular mutant protein 4) (Glutathione-dependent dehydroascorbate reductase) (EC 1.8.5.1) | RX + glutathione <=> HX + R-S-glutathione | cytoplasm | - | GTO1 [YGR154C] | -
Glutathione S-transferase omega-like 2 (EC 2.5.1.18) (Extracellular mutant protein 4) (Glutathione-dependent dehydroascorbate reductase) (EC 1.8.5.1) | 2 glutathione + dehydroascorbate <=> glutathione disulfide + ascorbate | cytoplasm | - | GTO1 [YGR154C] | -
Cys-Gly metallodipeptidase DUG1 (EC 3.4.13.-) (Deficient in utilization of glutathione protein 1) (GSH degradosomal complex subunit DUG1) | H2O + R-S-Cysteinylglycine <=> L-glycine + S-Substituted L-cysteine | cytoplasm | - | DUG1 [YFR044C] | -
L-cysteinylglycine dipeptidase | H2O + L-cysteinylglycine <=> L-cysteine + L-glycine | cytoplasm | - | DUG1 [YFR044C] | -
S-adenosylmethioninamine:cadaverine 3-aminopropyltransferase | S-adenosylmethioninamine + cadaverine => 5'-S-methyl-5'-thioadenosine + H+ + aminopropylcadaverine | cytoplasm | - | SPE3 [YPR069C] or SPE4 [YLR146C] | -
g-glutamyltransferase | glutathione + L-alanine => L-cysteinylglycine + L-gamma-glutamyl-L-alanine | cytoplasm | - | ECM38 [YLR299W] | -
glutathione oxidoreductase | glutathione disulfide + H+ + NADPH => 2 glutathione + NADP(+) | cytoplasm | - | (GRX1 [YCL035C] and GLR1 [YPL091W]) or (GRX3 [YDR098C] and GLR1 [YPL091W]) or (GRX2 [YDR513W] and GLR1 [YPL091W]) or (GRX4 [YER174C] and GLR1 [YPL091W]) | -
glutathione peridoxase | 2 glutathione + hydrogen peroxide => glutathione disulfide + 2 H2O | cytoplasm | - | URE2 [YNL229C] or GPX2 [YBR244W] or GRX1 [YCL035C] or GRX2 [YDR513W] or HYR1 [YIR037W] or GPX1 [YKL026C] | -
Glutathione-specific gamma-glutamylcyclotransferase (Gamma-GCG) (EC 4.3.2.-) | glutathione => L-cysteinylglycine + 5-oxo-L-proline | cytoplasm | - | GCG1 [YER163C] | -

Genes: ECM38, GRX1, GLR1, GRX3, GRX2, GRX4, URE2, GPX2, HYR1, GPX1, TRX2, AHP1, TRX1, TRR1, TRX3, TRR2, GCG1, GTO1, DUG1, SPE3, SPE4